762983.3 (emmamglass/ProbioticsAndWomensHealth): Reactions with no subsystem
Organism: Succinatimonas hippei YIT 12066
86 reactions and 82 genes.
Identifiers like maru:FIU81_10580 are KEGG genes, often of other species, which seem to stand in for this genome's matching genes.

reaction | equation | compartment | EC | gene rule | PMID
rxn03431_c: rxn03431 | NA 1986 + Pyrroloquinoline-quinone => PQQH2 + 2-Propyn-1-al | cytosol | 1.1.2.8 | maru:FIU81_10580 | -
rxn32956_c: 2-Propyn-1-al:NAD+ oxidoreductase | H2O + NAD + 2-Propyn-1-al <=> Propynoate + NADH + 2 H+ | cytosol | 1.2.1.3 | cbol:CGC65_02880 | -
rxn32810_c: 3'(2'),5'-BISPHOSPHATE-NUCLEOTIDASE-RXN | Adenosine 3-5-bisphosphate + H2O => Phosphate + AMP | cytosol | 3.1.3.7 | dat:HRM2_10850 or gfe:Gferi_05025 or bhr:BH0619 or kst:KSMBR1_2007 or eclz:LI64_12080 | -
rxn06485_c: tRNA-guanine:queuine tRNA-ribosyltransferase | Base Q + tRNA guanine <=> tRNA queuine + Guanine | cytosol | 2.4.2.29 | psf:PSE_3210 or smai:EXU30_15970 | -
rxn11663_c: 4-(phosphonooxy)threonine:NAD oxidoreductase | NAD + 4-(Phosphonooxy)-threonine => NADH + CO2 + 3-Amino-2-oxopropyl phosphate | cytosol | 1.1.1.262 | rhj:HZY79_12550 or sty:STY0106 or ais:BUW96_17175 | -
rxn02875_c: N-Acetylmuramoyl-Ala amidohydrolase | N-Acetylmuramoyl-Ala + H2O <=> N-Acetyl-D-muramoate + L-Alanine | cytosol | 3.5.1.28 | rli:RLO149_c011420 or cth:Cthe_0605 or tau:Tola_2388 or tao:THIAE_07100 or cpo:COPRO5265_1143 | -
protein_rxn: Protein biosynthesis | 0.5 L-Alanine + 0.25 L-Arginine + 0.5 L-Asparagine + 0.5 L-Aspartate + 0.05 L-Cysteine + 0.25 L-Glutamine + 0.5 L-Glutamate + 0.5 Glycine + 0.05 L-Histidine + 0.5 L-Isoleucine + 0.5 L-Leucine + 0.5 L-Lysine + 0.25 L-Methionine + 0.5 L-Phenylalanine + 0.25 L-Proline + 0.5 L-Serine + 0.5 L-Threonine + 0.05 L-Tryptophan + 0.25 L-Tyrosine + 0.5 L-Valine + H2O + 20 ATP => Protein biosynthesis + 20 ADP + 20 Phosphate | cytosol | - | - | -
biomass_GmNeg: Biomass Reaction | 0.4 Protein biosynthesis + 0.15 RNA transcription + 0.05 DNA replication + 0.05 Lipid + 0.2 Cofactor Pool + 20 H2O + 20 ATP => Biomass + 20 ADP + 20 Phosphate | cytosol | - | - | -
rxn16221_c: CTP:tRNA cytidylyltransferase | CTP + tRNA with a 3' cytidine <=> tRNA with a 3' CC + PPi + H+ | cytosol | 2.7.7.72 | clb:Clo1100_2742 or orb:IPMB12_08835 or fmo:C4N19_00565 | -
rxn16223_c: ATP:tRNA adenylyltransferase | tRNA with a 3' CC + ATP <=> tRNA with a 3' CCA end + PPi + H+ | cytosol | 2.7.7.72 | clb:Clo1100_2742 or orb:IPMB12_08835 or fmo:C4N19_00565 | -
rxn15833_c: 2-dehydro-L-idonate:NADP+ 5-oxidoreductase | 2-Dehydro-D-galactonate + NADP <=> 2,5-diketo-D-gluconate + NADPH + H+ | cytosol | 1.1.1.274 | gta:BCM27_01770 or boa:Bovatus_00010 or sgd:ELQ87_38315 or ccap:AES38_11675 or amyc:CU254_13315 or med:MELS_1663 or bdo:EL88_22435 or meg:DKB62_07855 | -
rxn26310_c: Pled | 2 GTP <=> cdiGMP + 2 PPi + 2 H+ | cytosol | 2.7.7.65 | pgo:FSB84_16470 or mpy:Mpsy_1340 or arp:NIES39_C01090 or msz:MSSIH_1362 | -
rxn26073_c: Phosphodiesterase (Misleading) | H2O + cdiGMP <=> 5'-Phosphoguanylyl(3'->5')guanosine + H+ | cytosol | 3.1.4.52 | ksc:CD178_02739 | -
rxn06817_c: (5-L-Glutamyl)-Peptide:Se-Methylselenocysteine 5-Glutamyltransferase | Se-Methylselenocysteine + (5-L-Glutamyl)-peptide <=> 5-L-Glutamyl-Se-methylselenocysteine + Peptide | cytosol | 2.3.2.2 | aci:ACIAD0485 | -
rxn31675_c: gamma-glutamyltranspeptidase family protein | Leukotriene C4 + H2O <=> LTD4 + 2-Aminoglutaric acid | cytosol | 2.3.2.2 | aci:ACIAD0485 | -
rxn31443_c: Gamma Glutamyl Beta Aminopropiononitrile Amidohydrolase | 2-Aminoglutaric acid + H+ + L-3-Cyanoalanine => gamma-Glutamyl-3-aminopropiononitrile + H2O + CO2 | cytosol | - | aci:ACIAD0485 | -
rxn03372_c: ATP:adenylylsulfate 3'-phosphotransferase | ATP + Adenylylselenate <=> 3'-Phosphoadenylylselenate + ADP + H+ | cytosol | 2.7.1.25 | goh:B932_1238 or rpe:RPE_1761 or nja:NSJP_1464 | -
rxn28381_c: Histidinol dehydrogenase | H2O + 2 NAD + L-Histidinol <=> 2 NADH + 3 H+ + L-Histidine | cytosol | 1.1.1.23 | bsun:A4G13_06775 | -
rxn32425_c: Cyanoglycoside glucohydrolase | Cyanoglycoside + H2O <=> Cyanohydrin + D-Glucose | cytosol | 3.2.1.21 | now:GBF35_11770 | -
rxn16623_c: 4-amino-4-deoxy-alpha-L-arabinopyranosyl ditrans,octacis-undecaprenyl phosphate:KDO2-lipid A 4-amino-4-deoxy-alpha-L-arabinopyranosyltransferase | Undecaprenyl phosphate alpha-L-Ara4N + kdo2-lipid a <=> alpha-Kdo-(2->4)-alpha-Kdo-(2->6)-[4-P-L-Ara4N]-lipid A + (2Z,6Z,10Z,14Z,18Z,22Z,26Z,30Z,34E,38E)-3,7,11,15,19,23,27,31,35,39,43-undecamethyltetratetraconta-2,6,10,14,18,22,26,30,34,38,42-undecaen-1-yl phosphate | cytosol | 2.4.2.43 | dsa:Desal_2867 or alm:AO498_13515 | -
rxn22826_c: Undecaprenyl Phosphate-Alpha-L-Ara4N Transferase | Lipid IV(A) + Undecaprenyl phosphate alpha-L-Ara4N <=> Lipid IIA + (2Z,6Z,10Z,14Z,18Z,22Z,26Z,30Z,34E,38E)-3,7,11,15,19,23,27,31,35,39,43-undecamethyltetratetraconta-2,6,10,14,18,22,26,30,34,38,42-undecaen-1-yl phosphate | cytosol | 2.4.2.43 | dsa:Desal_2867 or alm:AO498_13515 | -
rxn22827_c: Undecaprenyl Phosphate-Alpha-L-Ara4N Transferase | kdo2-lipid iva + Undecaprenyl phosphate alpha-L-Ara4N <=> 4'-alpha-L-Ara4N-alpha-KDO-(2->4)-alpha-KDO-(2->6)-lipid IVA + (2Z,6Z,10Z,14Z,18Z,22Z,26Z,30Z,34E,38E)-3,7,11,15,19,23,27,31,35,39,43-undecamethyltetratetraconta-2,6,10,14,18,22,26,30,34,38,42-undecaen-1-yl phosphate | cytosol | 2.4.2.43 | dsa:Desal_2867 or alm:AO498_13515 | -
rxn14353_c: 1-phosphatidyl-1D-myo-inositol-4,5-bisphosphate 4-phosphohydrolase | Phosphatidylinositol-4,5-bisphosphate + H2O <=> 1-Phosphatidyl-1D-myo-inositol 5-phosphate + Phosphate | cytosol | 3.1.3.78 | dpg:DESPIGER_2147 | -
rxn03282_c: rxn03282 | 5beta-Cholestane-3alpha,7alpha,26-triol + NAD <=> 3alpha,7alpha-Dihydroxy-5beta-cholestan-26-al + NADH + H+ | cytosol | 1.1.1.1 | jar:G7057_08870 | -
rxn33557_c: 3alpha,7alpha-Dihydroxy-5beta-cholestan-26-al:NAD+ oxidoreductase | H2O + NAD + 3alpha,7alpha-Dihydroxy-5beta-cholestan-26-al <=> 3alpha,7alpha-Dihydroxy-5beta-cholestanate + NADH + 2 H+ | cytosol | 1.2.1.3 | cbol:CGC65_02880 | -
rxn33497_c: Fructokinase | ATP + D-Fructose <=> ADP + H+ + D-fructose-6-phosphate | cytosol | 2.7.1.1, 2.7.1.4 | oih:OB2757 or csto:CGC58_08870 or bhud:A6A11_04765 | -
rxn31408_c: Hydrogen Sulfide Nadp Oxidoreductase | H2S + 3 H2O + NADP <=> Sulfite + NADPH + 5 H+ | cytosol | - | rpc:RPC_0660 | -
rxn33241_c: O3-Acetyl-L-serine acetate-lyase (adding hydrogen sulfide) | H2S2O3 + O-Acetyl-L-serine + trdrd <=> Acetate + H+ + Sulfite + L-Cysteine + trdox | cytosol | 2.5.1.47, 2.5.1.49 | dpg:DESPIGER_0478 or pfla:Pflav_073950 or erl:AOC36_06040 | -
rxn33884_c: Cytochrome C Oxidase | 4 Cytochrome c2+ + O2 + 4 H+ <=> 4 Cytochrome c3+ + 2 H2O | cytosol | 1.7.2.1, 1.9.3.1 | hhy:Halhy_4875 | -
rxn31385_c: Ferrocytochrome C Oxygen Oxidoreductase | 3 O2 + 12 H+ + 4 Cytochrome c2+ <=> 6 H2O + 4 Cytochrome c3+ | cytosol | - | - | -
rxn31792_c: (S)-2-Aceto-2-hydroxybutanoate pyruvate-lyase (carboxylating) | 2-Oxobutyrate + 2-Hydroxyethyl-ThPP <=> 2-Aceto-2-hydroxybutanoate + TPP | cytosol | 2.2.1.6 | aha:AHA_0889 or tau:Tola_0611 or hay:C3V42_00505 or asr:WL1483_218 | -
rxn34626_c: (S)-2-Acetolactate pyruvate-lyase (carboxylating) | 2-Hydroxyethyl-ThPP + Pyruvate <=> (2S)-2-hydroxy-2-methyl-3-oxobutanoate + TPP | cytosol | 2.2.1.6 | aha:AHA_0889 or tau:Tola_0611 or hay:C3V42_00505 or asr:WL1483_218 | -
rxn33391_c: 2-Acetolactate pyruvate-lyase (carboxylating) | Pyruvate + 2-Hydroxyethyl-ThPP <=> TPP + ALCTT | cytosol | 2.2.1.6 | aha:AHA_0889 or tau:Tola_0611 or hay:C3V42_00505 or asr:WL1483_218 | -
rxn06522_c: Monocarboxylic acid amide amidohydrolase | Monocarboxylic acid amide + H2O <=> Carboxylic acid + NH3 | cytosol | 3.5.1.4 | kva:Kvar_3224 or oca:OCAR_4104 or vei:Veis_0353 or lagg:B0E33_10030 | -
rxn15882_c: ATP:N-acetyl-D-glucosamine 1-phosphotransferase | N-Acetyl-beta-D-glucosamine + ATP <=> 2-acetamido-2-deoxy-1-O-phosphonato-alpha-D-glucopyranose + ADP + H+ | cytosol | 2.7.1.162 | agc:BSY240_2843 or tau:Tola_2366 or sgn:SGRA_0649 | -
rxn06429_c: NADH:(quinone-acceptor) oxidoreductase | Vitamin K + NADH + H+ <=> Reduced Vitamin K + NAD | cytosol | 1.6.5.2 | cih:ATE47_03145 or bcz:BCE33L3128 or lhr:R0052_06525 or sld:T261_0246 | -
rxn15875_c: acetyl-CoA:phosphinothricin N-acetyltransferase | L-2-Amino-4-(hydroxymethylphosphinyl)butanoate + Acetyl-CoA <=> N-Acetylphinothricin + CoA + H+ | cytosol | 2.3.1.183 | sxi:SXIM_43020 or rbs:RHODOSMS8_00830 | -
rxn31476_c: R05617_c | 14 Farnesylfarnesylgeraniol + 37 1-4-Dihydroxy-2-naphthoate <=> 47 2dmmq7 + 27 CO2 + 14 PPi + 135 H+ | cytosol | - | xbv:XBW1_4637 | -
rxn14132_c: [enzyme]-S-sulfanylcysteine:tRNA-uridine sulfurtransferase(ATP-hydrolysing) | tRNA uridine + C15812 + ATP <=> tRNA containing s2U + C15811 + PPi + AMP | cytosol | 2.8.1.4 | prot:BTA34_05590 or rub:GBA63_09860 | -
rxn31397_c: Methanol Hydrogen Peroxide Oxidoreductase | Methanol + H2O2 => Formaldehyde + 2 H2O | cytosol | 1.11.1.21, 1.11.1.6, 1.11.1.7 | rsa:RSal33209_0845 | -
rxn31394_c: Udp Glucose Nad 6 Oxidoreductase | H2O + NAD + UDP-glucose => UDPglucuronate + NADH + 4 H+ | cytosol | - | rao:DSD31_08475 | -
rxn38078_c: Dihydrolipoamide Dehydrogenase | Dihydrolipoamide + NAD <=> Lipoamide + NADH + H+ | cytosol | 1.8.1.4 | nei:BG910_02190 | -
rxn30541_c: 3-Methyl-2-Oxobutanoate:Lipoamide Oxidoreductase(Decarboxylating And Acceptor-2-Methylpropanoylating) | H+ + 3-Methyl-2-oxobutanoate + Lipoamide => S-(2-Methylpropionyl)-dihydrolipoamide + CO2 | cytosol | 1.2.4.4 | sta:STHERM_c19760 | -
rxn31250_c: 2-oxoisovalerate dehydrogenase, putative / 3-methyl-2-oxobutanoate dehydrogenase, putative / branched-chain alpha-keto acid dehydrogenase E1 alpha subunit, putative | 2-Oxo-3-methylvalerate + H+ + Lipoamide <=> S-(2-Methylbutanoyl)-dihydrolipoamide + CO2 | cytosol | 1.2.4.4 | sta:STHERM_c19760 | -
rxn31437_c: Nicotinate Nucleotide Pyrophosphate Phosphoribosyltransferase Carboxylating | H+ + 5 PRPP + 3 Quinolinate => 13 CO + 6 PPi + 3 Nicotinate ribonucleotide | cytosol | - | tau:Tola_2587 | -
rxn03264_c: Atp:L-Selenomethione S-Adenosyltransferase | H2O + ATP + Selenomethionine <=> Se-Adenosylselenomethionine + Phosphate + PPi + H+ | cytosol | 2.5.1.6 | tau:Tola_1255 | -
rxn32605_c: dTDPglucose 4-epimerase | dTDPglucose <=> dTDP-galactose | cytosol | 5.1.3.2 | tau:Tola_2635 | -
rxn35518_c: Aconitate Hydratase, Glyoxysome | Citrate <=> Isocitrate | cytosol | 4.2.1.3 | aio:EXH44_00405 | -
rxn10106_c: Fatty acid oxidation (octadecanoate) | 8 NADH + PPi + AMP + 9 Acetyl-CoA + 9 H+ + 8 FADH2 => ocdca + 8 H2O + ATP + 8 NAD + 9 CoA + 8 FAD | cytosol | - | - | -
rxn08801_c: Lysophospholipase L1 (2-acylglycerophosphotidate, n-C18:0) (periplasm) | 1-octadecanoyl-sn-glycerol 3-phosphate + H2O <=> H+ + Glycerol-3-phosphate + ocdca | cytosol | 3.1.1.5 | - | -
rxn09109_c: Phosphatidylglycerol synthase (n-C14:0) | CDP-1,2-ditetradecanoylglycerol + Glycerol-3-phosphate <=> Phosphatidylglycerophosphate ditetradecanoyl + CMP | cytosol | 2.7.8.5 | - | -
lipid_rxn: Lipid composition | 0.005 Phosphatidylglycerophosphate dihexadecanoyl + 0.005 Phosphatidylglycerophosphate ditetradecanoyl + 0.005 Phosphatidylglycerol dioctadecanoyl + 0.005 Diglucosyl-1,2 dipalmitoylglycerol + 0.005 Diglucosyl-1,2 dimyristoylglycerol + 0.005 Monoglucosyl-1,2 dipalmitoylglycerol + 0.005 Monoglucosyl-1,2 dimyristoylglycerol => Lipid | cytosol | - | - | -
rxn08818_c: Lysophospholipase L2 (2-acylglycerophosphotidate, n-C14:0) | H2O + 2-tetradecanoyl-sn-glycerol 3-phosphate <=> 2 H+ + Glycerol-3-phosphate + Myristic acid | cytosol | 3.1.1.5 | - | -
rxn09111_c: Phosphatidylglycerol synthase (n-C16:0) | Glycerol-3-phosphate + CDP-1,2-dihexadecanoylglycerol <=> CMP + Phosphatidylglycerophosphate dihexadecanoyl | cytosol | 2.7.8.5 | - | -
rxn08820_c: Lysophospholipase L2 (2-acylglycerophosphotidate, n-C16:0) | H2O + 2-hexadecanoyl-sn-glycerol 3-phosphate <=> 2 H+ + Glycerol-3-phosphate + Palmitate | cytosol | 3.1.1.5 | - | -
rxn09126_c: Phospholipase A1 (phosphatidate, n-C16:0) (periplasm) | H2O + 1,2-dihexadecanoyl-sn-glycerol 3-phosphate <=> 2-hexadecanoyl-sn-glycerol 3-phosphate + H+ + Palmitate | cytosol | 3.1.1.32 | - | -
rxn09124_c: Phospholipase A1 (phosphatidate, n-C14:0) (periplasm) | 1,2-ditetradecanoyl-sn-glycerol 3-phosphate + H2O <=> Myristic acid + 2-tetradecanoyl-sn-glycerol 3-phosphate + H+ | cytosol | 3.1.1.32 | - | -
rxn09149_c: Phospholipase A2 (phosphatidate, n-C18:0) (periplasm) | H2O + 1,2-dioctadecanoyl-sn-glycerol 3-phosphate <=> 2 H+ + ocdca + 1-octadecanoyl-sn-glycerol 3-phosphate | cytosol | 3.1.1.4 | - | -
rxn10281_c: myristoyl-UDP-glucosyltransferase (monoglucosyl) | 1,2-Diacyl-sn-glycerol ditetradecanoyl + UDP-glucose <=> Monoglucosyl-1,2 dimyristoylglycerol + UDP | cytosol | - | - | -
rxn10272_c: myristoyl-UDP-glucosyltransferase (diglucosyl) | UDP-glucose + Monoglucosyl-1,2 dimyristoylglycerol <=> Diglucosyl-1,2 dimyristoylglycerol + UDP | cytosol | - | - | -
rxn06418_c: Hydrogen selenide:NADP+ oxidoreductase | 3 H2O + 3 NADPH + Selenide <=> 3 NADP + 10 H+ + Selenite | cytosol | 1.8.1.2 | - | -
rxn10105_c: Fatty acid oxidation (tetradecanoate) | 6 NADH + PPi + AMP + 7 Acetyl-CoA + 7 H+ + 6 FADH2 => 6 H2O + ATP + 6 NAD + 7 CoA + 6 FAD + Myristic acid | cytosol | - | - | -
rxn10104_c: Fatty acid oxidation (n-C16:0) | 7 NADH + PPi + AMP + 8 Acetyl-CoA + 8 H+ + 7 FADH2 => 7 H2O + ATP + 7 NAD + 8 CoA + 7 FAD + Palmitate | cytosol | - | - | -
rxn34879_c: diacylglycerol kinase (n-C16:0) | 1,2-Diacyl-sn-glycerol dihexadecanoyl + ATP <=> 1,2-dihexadecanoyl-sn-glycerol 3-phosphate + ADP | cytosol | 2.7.1.107 | - | -
rxn08202_c: CDP-Diacylglycerol pyrophostatase (n-C16:0) | CDP-1,2-dihexadecanoylglycerol + H2O <=> CMP + H+ + 1,2-dihexadecanoyl-sn-glycerol 3-phosphate | cytosol | 3.6.1.26 | - | -
rxn38868_c: Deoxycytidine kinase | ATP + Deoxycytidine => H+ + dCMP + dGDP | cytosol | 2.7.1.74 | - | -
rxn34053_c: Methenyltetrahydrofolate cyclohydrolase | 5-Methyltetrahydrofolate + H2O => 4 H+ + 10-Formyltetrahydrofolate | cytosol | 3.5.4.9 | - | -
rxn40643_c | 3 Reduced-flavodoxins + 4 O2 + 2 L-Arginine + 4 H+ <=> 3 Oxidized-flavodoxins + 4 H2O + 2 Citrulline + 2 NO | cytosol | 1.14.14.47 | - | -
rxn03990_c: nitric oxide, NAD(P)H2:oxygen oxidoreductase | NADH + 2 O2 + 2 NO => NAD + H+ + 2 Nitrate | cytosol | 1.14.12.17 | - | -
rxn16597_c: Nitrite:Nitrite Oxidoreductase | 3 Nitrite <=> H2O + H+ + Nitrate + 2 NO | cytosol | 1.7.6.1 | - | -
rxn11258_c: para-aminobenzoate synthetase component II | L-Glutamine + Chorismate => Pyruvate + L-Glutamate + H+ + ABEE | cytosol | - | - | -
cofactor_rxn: Cofactor Pool | 0.005 Ca2+ + 0.005 BIOT + 0.005 PAN + 0.005 Pyridoxol + 0.005 Folate + 0.005 Nicotinamide + 0.005 ABEE + 0.005 Riboflavin + 0.005 Thiamin + 0.005 Co2+ + 0.005 Mn2+ + 0.005 Mg + 0.005 Na+ + 0.005 Fe2+ + 0.005 K+ + 0.005 Cl- + 0.005 Acetyl-CoA + 0.0005 CoA + 0.0005 FAD + 0.005 NAD + 0.005 NADH + 0.005 NADP + 0.005 NADPH + 0.005 ATP + 0.005 ADP + 0.5 Phosphate + 0.005 PPi + 0.005 GTP + 0.005 GDP => Cofactor Pool | cytosol | - | - | -
rxn41598_c | 40 H2O + 40 ATP + N2 + 12 Reduced-ferredoxins <=> 40 ADP + 40 Phosphate + 2 NH3 + 26 H+ + 3 H2 + 12 Oxidized-ferredoxins | cytosol | 1.18.6.2 | - | -
rxn08295_c: diacylglycerol kinase (n-C14:0) | ATP + 1,2-Diacyl-sn-glycerol ditetradecanoyl <=> ADP + 1,2-ditetradecanoyl-sn-glycerol 3-phosphate | cytosol | 2.7.1.107 | - | -
rxn08200_c: CDP-Diacylglycerol pyrophostatase (n-C14:0) | CDP-1,2-ditetradecanoylglycerol + H2O <=> CMP + H+ + 1,2-ditetradecanoyl-sn-glycerol 3-phosphate | cytosol | 3.6.1.26 | - | -
rxn47121_c | UTP + Deoxyadenosine <=> UDP + H+ + dAMP | cytosol | - | - | -
rxn18910_c: Sodium Pump | 2 K+ [extracellular] + H2O [extracellular] + ATP [cytosol] + 3 Na+ [extracellular] <=> 2 K+ [cytosol] + ADP [cytosol] + Phosphate [cytosol] + H+ [cytosol] + 3 Na+ [cytosol] | several | 3.6.3.9, 7.2.2.l | - | -
dna_rxn: DNA replication | 0.5 dCTP + dATP + TTP + 0.5 dGTP + 4 ATP + H2O => DNA replication + 4 ADP + 4 Phosphate + PPi | cytosol | - | - | -
rxn10280_c: palmitoyl-UDP-glucosyltransferase (monoglucosyl) | UDP-glucose + 1,2-Diacyl-sn-glycerol dihexadecanoyl <=> UDP + Monoglucosyl-1,2 dipalmitoylglycerol | cytosol | - | - | -
rxn10271_c: palmitoyl-UDP-glucosyltransferase (diglucosyl) | Monoglucosyl-1,2 dipalmitoylglycerol + UDP-glucose <=> Diglucosyl-1,2 dipalmitoylglycerol + UDP | cytosol | - | - | -
rna_rxn: RNA transcription | 0.5 CTP + 0.5 UTP + 2 ATP + 0.5 GTP + H2O => RNA transcription + 2 ADP + 2 Phosphate + PPi | cytosol | - | - | -
rxn17240_c: Nadh2-Dependent Aspartate Dehydrogenase | H2O + L-Aspartate + NAD(P)+ <=> NH3 + Oxaloacetate + H+ + NADH-P-OR-NOP | cytosol | 1.4.1.21 | - | -
rxn34708_c: biotin carboxylase | H2CO3 + Holo-[carboxylase] + ATP <=> Carboxybiotin-carboxyl-carrier protein + ADP + Phosphate + H+ | cytosol | 6.3.4.14 | bto:WQG_4540 | -
rxn34705_c: Acetyl-Coa Carboxylase (Biotin-Dependent) | Acetyl-CoA + Carboxybiotin-carboxyl-carrier protein <=> Malonyl-CoA + Holo-[carboxylase] | cytosol | 6.4.1.2 | tau:Tola_1568 or tau:Tola_2095 | -
rxn08231_c: cardiolipin synthase (periplasmic, n-C18:0) | 2 Phosphatidylglycerol dioctadecanoyl <=> cardiolipin tetraoctadecanoyl + Glycerol | cytosol | - | - | -
rxn08224_c: cardiolipin hydrolase (periplasm, n-C18:0) | cardiolipin tetraoctadecanoyl + H2O <=> 1,2-dioctadecanoyl-sn-glycerol 3-phosphate + Phosphatidylglycerol dioctadecanoyl | cytosol | - | - | -

Genes: maru:FIU81_10580, dat:HRM2_10850, gfe:Gferi_05025, bhr:BH0619, kst:KSMBR1_2007, eclz:LI64_12080, psf:PSE_3210, smai:EXU30_15970, rhj:HZY79_12550, sty:STY0106, ais:BUW96_17175, rli:RLO149_c011420, cth:Cthe_0605, tau:Tola_2388, tao:THIAE_07100, cpo:COPRO5265_1143, clb:Clo1100_2742, orb:IPMB12_08835, fmo:C4N19_00565, gta:BCM27_01770, boa:Bovatus_00010, sgd:ELQ87_38315, ccap:AES38_11675, amyc:CU254_13315, med:MELS_1663, bdo:EL88_22435, meg:DKB62_07855, pgo:FSB84_16470, mpy:Mpsy_1340, arp:NIES39_C01090, msz:MSSIH_1362, aci:ACIAD0485, goh:B932_1238, rpe:RPE_1761, nja:NSJP_1464, bsun:A4G13_06775, now:GBF35_11770, dsa:Desal_2867, alm:AO498_13515, dpg:DESPIGER_2147, jar:G7057_08870, oih:OB2757, csto:CGC58_08870, bhud:A6A11_04765, bto:WQG_4540, rpc:RPC_0660, hhy:Halhy_4875, aha:AHA_0889, tau:Tola_0611, hay:C3V42_00505, asr:WL1483_218, kva:Kvar_3224, oca:OCAR_4104, vei:Veis_0353, lagg:B0E33_10030, agc:BSY240_2843, tau:Tola_2366, sgn:SGRA_0649, cih:ATE47_03145, bcz:BCE33L3128, lhr:R0052_06525, sld:T261_0246, sxi:SXIM_43020, rbs:RHODOSMS8_00830, xbv:XBW1_4637, dpg:DESPIGER_0478, pfla:Pflav_073950, erl:AOC36_06040, prot:BTA34_05590, rub:GBA63_09860, rsa:RSal33209_0845, tau:Tola_1568, tau:Tola_2095, rao:DSD31_08475, nei:BG910_02190, sta:STHERM_c19760, ksc:CD178_02739, tau:Tola_2587, tau:Tola_1255, cbol:CGC65_02880, tau:Tola_2635, aio:EXH44_00405